Citric Acid Cycle in Mycobacterium tuberculosis variant bovis AF2122/97
Subsystem of KBase model GCF_000195835.1, a genome-scale metabolic model of Mycobacterium tuberculosis variant bovis AF2122/97. It holds 3 reactions and 10 genes.
The model file names no subsystems; reactions are grouped by the subsystem or pathway that their identifiers have in BiGG, VMH, KEGG or MetaCyc, so a group may be only a fragment of its pathway.

- Fumarate + 2-Demethylmenaquinol 8 <-> Succinate + 2-Demethylmenaquinone 8 in the cytosol. fumarate reductase (EC 1.3.99.1), encoded by (Mb1578 and Mb3347 and Mb0254c) or (Mb3346 and Mb1580 and Mb3345) or (Mb3347 and Mb0253c and Mb3348 and Mb1579 and Mb1578 and Mb0254c).
- Fumarate + Menaquinol 8 <-> Succinate + Menaquinone 8 in the cytosol. fumarate reductase (EC 1.3.99.1), encoded by (Mb1578 and Mb3347 and Mb0254c) or (Mb3346 and Mb1580 and Mb3345) or (Mb3347 and Mb0253c and Mb3348 and Mb1579 and Mb1578 and Mb0254c).
- L-Malate + Menaquinone 8 -> Oxaloacetate + Menaquinol 8 in the cytosol. Malate dehydrogenase (menaquinone 8 as acceptor) (EC 1.1.99.16), encoded by Mb2877c.